AGORA2 Pseudomonas aeruginosa 39016: Biotin metabolism
Organism: Pseudomonas aeruginosa 39016
20 reactions and 14 genes.
Reactions are grouped by the subsystem they have in other AGORA2 strains.

1. 8-amino-7-oxononanoate synthase, EC 2.3.1.47
   L-alanine + proton + Pimeloyl-CoA <=> 8-Amino-7-oxononanoate + Carbon dioxide + Coenzyme A  (cytoplasm)

2. adenosylmethionine-8-amino-7-oxononanoate transaminase, EC 2.6.1.62
   8-Amino-7-oxononanoate + S-Adenosyl-L-methionine <=> S-Adenosyl-4-methylthio-2-oxobutanoate + 7,8-Diaminononanoate  (cytoplasm)
   Genes: 798130.4.2211.peg or 798130.4.4653.peg

3. dethiobiotin synthase, EC 6.3.3.3
   ATP + Carbon dioxide + 7,8-Diaminononanoate => ADP + Dethiobiotin + 3 proton + hydrogenphosphate  (cytoplasm)
   Genes: 798130.4.4741.peg

4. Biotin synthase, EC 2.8.1.6
   S-Adenosyl-L-methionine + Dethiobiotin + Sulfur => Biotin + 5-Deoxyadenosine + proton + L-methionine  (cytoplasm)
   Genes: 798130.4.4737.peg

5. Biotin-amide amidohydrolase
   Biotin amide + Water <=> Biotin + Ammonium  (cytoplasm)
   Genes: WP_003096724.1 or PA39016_RS30980 or PA39016_RS30030 or WP_003096268.1

6. Biotin-[Acetyl Coenzyme A-Carboxylase] Ligase, EC 6.2.1.11, 6.3.4.10, 6.3.4.11, 6.3.4.15, 6.3.4.9
   ATP + Biotin + proton => Biotinyl-5-AMP + Diphosphate  (cytoplasm)
   Genes: PA39016_RS02530 or PA39016_RS12015

7. biotin-[acetyl-CoA-carboxylase] ligase, irreversible, EC 6.2.1.11, 6.3.4.9, 6.3.4.10, 6.3.4.11, 6.3.4.15
   Biotinyl-5-AMP + Diphosphate => ATP + Biotin + proton  (cytoplasm)
   Genes: PA39016_RS12015 or PA39016_RS02530

8. Holocarboxylase Synthestase (Biotin Protein Ligase)
   Apocarboxylase (Lys residue) + Biotinyl-5-AMP => AMP + Holocarboxylase (biotin covalent bound to Lys residue of apoC) + proton  (cytoplasm)
   Genes: PA39016_RS02530 or PA39016_RS12015

9. biotin-carboxyl-carrier-protein:carbon-dioxide ligase (ADP-forming)
   Holocarboxylase (biotin covalent bound to Lys residue of apoC) + ATP + Bicarbonate => ADP + Carboxybiotin-carboxyl-carrier protein + proton + hydrogenphosphate  (cytoplasm)
   Genes: (unknown gene and PA39016_RS24450 and unknown gene and PA39016_RS28040) or WP_003096798.1

10. Biotinidase (Biotin), EC 3.5.1.12
   Biocytin + Water => Biotin + L-lysine  (cytoplasm)
   Genes: WP_003096724.1 or PA39016_RS30980 or WP_003096268.1 or PA39016_RS30030

11. Malonyl-CoA methyltransferase BioC, EC 2.1.1.197
   S-Adenosyl-L-methionine + Malonyl-CoA => S-Adenosyl-L-homocysteine + Malonyl-CoA methyl ester  (cytoplasm)

12. Malonyl-CoA condensation catalyzed by FabH
   proton + Malonyl-[acyl-carrier protein] + Malonyl-CoA methyl ester => 3-ketoglutaryl-ACP methyl ester + Carbon dioxide + Coenzyme A  (cytoplasm)

13. 3-ketoacyl-ACP-reductase (FabG)
   3-ketoglutaryl-ACP methyl ester + proton + Nicotinamide adenine dinucleotide phosphate - reduced => 3-hydroxyglutaryl-ACP methyl ester + Nicotinamide adenine dinucleotide phosphate  (cytoplasm)

14. 3-hydroxyacyl-ACP-dehydratase (FabZ)
   3-hydroxyglutaryl-ACP methyl ester => Enoylglutaryl-ACP methyl ester + Water  (cytoplasm)

15. Enoyl-ACP-reductase (FabI)
   Enoylglutaryl-ACP methyl ester + proton + Nicotinamide adenine dinucleotide phosphate - reduced => Glutaryl-ACP methyl ester + Nicotinamide adenine dinucleotide phosphate  (cytoplasm)

16. Glutaryl-ACP condensation catalyzed by FabB or FabF
   Glutaryl-ACP methyl ester + proton + Malonyl-[acyl-carrier protein] => 3-ketopimeloyl-ACP methyl ester + acyl carrier protein + Carbon dioxide  (cytoplasm)

17. 3-ketoacyl-ACP-reductase (FabG)
   3-ketopimeloyl-ACP methyl ester + proton + Nicotinamide adenine dinucleotide phosphate - reduced => 3-hydroxypimeloyl-ACP methyl ester + Nicotinamide adenine dinucleotide phosphate  (cytoplasm)

18. 3-hydroxyacyl-ACP-dehydratase (FabZ)
   3-hydroxypimeloyl-ACP methyl ester => Enoylpimeloyl-ACP methyl ester + Water  (cytoplasm)

19. Enoyl-ACP-reductase (FabI)
   Enoylpimeloyl-ACP methyl ester + proton + Nicotinamide adenine dinucleotide phosphate - reduced => Nicotinamide adenine dinucleotide phosphate + Pimeloyl-ACP methyl ester  (cytoplasm)

20. Cleavage of ester from pimeloyl-ACP methyl ester (BioH), EC 3.1.1.85
   Water + Pimeloyl-ACP methyl ester => proton + methanol + Pimeloyl-ACP  (cytoplasm)
   Genes: 798130.4.4739_4.peg